One subsystem of SRR9220391.asm1 (Gibbons-Lab/2021_microbiome_course_data), a genome-scale metabolic model of an organism or community that the file does not name: 110 reactions and 111 genes.
The model file names no subsystems; reactions are grouped by the subsystem or pathway that their identifiers have in BiGG, VMH, KEGG or MetaCyc, so a group may be only a fragment of its pathway.

1. Arsenate reductase, EC 1.20.4.1
   Arsenate + 2 Reduced glutathione + 2 H+ → Arsenite + Oxidized glutathione + H2O  (cytosol)
   Genes: k141_100_214 or (k141_15_88 and k141_82_26)
   MetaNetX MNXR96113

2. Calcium (Ca+2) transport out via proton antiport (periplasm)
   Calcium [cytosol] + H+ [periplasm] → Calcium [periplasm] + H+ [cytosol]
   Genes: k141_66_14
   MetaNetX MNXR96437

3. Calcium / sodium antiporter (1:1)
   Calcium [cytosol] + Sodium [periplasm] ⇌ Calcium [periplasm] + Sodium [cytosol]
   Genes: k141_175_222
   Rhea 29255, 29256; MetaNetX MNXR96460

4. Coprogen(Fe(III)) reductase
   2 Coprogen + Reduced FMN → 2 Coprogen unloaded (no Fe(III)) + 2 Fe2+ + FMN C17H19N4O9P + 2 H+  (cytosol)
   MetaNetX MNXR96869

5. Coprogen unloaded secretion
   Coprogen unloaded (no Fe(III)) [cytosol] + H+ [periplasm] → Coprogen unloaded (no Fe(III)) [periplasm] + H+ [cytosol]
   MetaNetX MNXR96872

6. Coprogen unloaded secretion (extracellular)
   Coprogen unloaded (no Fe(III)) [periplasm] + H+ [periplasm] → Coprogen unloaded (no Fe(III)) [extracellular space] + H+ [cytosol]
   MetaNetX MNXR96871

7. Iron (Fe+2) transport out via proton antiport (periplasm)
   Fe2+ [cytosol] + H+ [periplasm] → Fe2+ [periplasm] + H+ [cytosol]
   Genes: k141_131_66
   Rhea 29439, 29440; MetaNetX MNXR99506

8. Iron (II) transport via ABC system (periplasm)
   ATP [cytosol] + Fe2+ [periplasm] + H2O [cytosol] → ADP [cytosol] + Fe2+ [cytosol] + H+ [cytosol] + Phosphate [cytosol]
   Genes: k141_187_66 or (k141_59_4 and k141_59_5 and k141_59_6 and k141_59_7)
   MetaNetX MNXR99504

9. Iron (II) transport in via proton symport (periplasm)
   Fe2+ [periplasm] + H+ [periplasm] → Fe2+ [cytosol] + H+ [cytosol]
   Genes: k141_100_125
   Rhea 29579, 29580; MetaNetX MNXR99501

10. Iron (+2) transport in via permease (no H+)
   Fe2+ [periplasm] → Fe2+ [cytosol]
   Genes: k141_175_74
   Rhea 28486, 28487; MetaNetX MNXR99505

11. Ferroxidase, EC 1.16.3.1
   4 Fe2+ + 4 H+ + O2 → 4 Iron (Fe3+) + 2 H2O  (periplasm)
   Genes: k141_51_18 or k141_57_45
   Rhea 11148, 11149; KEGG R00078; MetaNetX MNXR99561

12. Iron (III) transport via ABC system (periplasm to cytoplasm), EC 3.6.3.30
   ATP [cytosol] + Iron (Fe3+) [periplasm] + H2O [cytosol] → ADP [cytosol] + Iron (Fe3+) [cytosol] + H+ [cytosol] + Phosphate [cytosol]
   Genes: k141_100_148 or k141_213_143 or (k141_100_148 and k141_51_70)
   Rhea 12332, 12333; MetaNetX MNXR99525

13. Cuprous Oxidase (Cu+1), EC 1.16.3
   4 Cu+ + 4 H+ + O2 → 4 Copper + 2 H2O  (periplasm)
   Genes: k141_51_18
   Rhea 30083, 30084; MetaNetX MNXR96948

14. Copper transport in via permease (no H+)
   Copper [periplasm] → Copper [cytosol]
   Genes: k141_175_74
   Rhea 28703, 28704; MetaNetX MNXR96951

15. Copper (Cu+2) ABC transporter (periplasm), EC 3.6.3.4
   ATP [cytosol] + Copper [cytosol] + H2O [cytosol] → ADP [cytosol] + Copper [periplasm] + H+ [cytosol] + Phosphate [cytosol]
   Genes: k141_169_95 or k141_187_132
   Rhea 10376, 10377; MetaNetX MNXR96950

16. Cyanide sulfurtransferase (periplasmic), EC 2.8.1.1
   Hydrogen cyanide + Thiosulfate → H+ + Sulfite + Thiocyanate  (periplasm)
   Genes: k141_213_142 or k141_5_30
   Rhea 16881, 16882; KEGG R01931; MetaNetX MNXR138187

17. 23dhbsz3  Fe III import
   2-3-dihydroxybenzoylserine trimer-Fe-III [extracellular space] + H+ [periplasm] → 2-3-dihydroxybenzoylserine trimer-Fe-III [periplasm] + H+ [cytosol]
   Genes: (k141_106_70 and k141_175_38 and k141_175_39 and k141_41_22) or (k141_125_107 and k141_175_38 and k141_175_39 and k141_41_22)
   MetaNetX MNXR97373

18. 23dhbsz3 Fe III transport via ABC system periplasm
   ATP [cytosol] + 2-3-dihydroxybenzoylserine trimer-Fe-III [periplasm] + H2O [cytosol] → ADP [cytosol] + 2-3-dihydroxybenzoylserine trimer-Fe-III [cytosol] + H+ [cytosol] + Phosphate [cytosol]
   Genes: k141_106_61 and k141_106_63 and k141_106_64 and k141_106_65
   MetaNetX MNXR97371

19. Fe(III)-(2,3-dihydroxybenzoylserine)3 reductase via NADPH
   2 2-3-dihydroxybenzoylserine trimer-Fe-III + Nicotinamide adenine dinucleotide phosphate - reduced → 2 2-3-dihydroxybenzoylserine trimer + 2 Fe2+ + 3 H+ + Nicotinamide adenine dinucleotide phosphate  (cytosol)
   Genes: k141_175_102

20. 23DHBS polymer hydrolase
   2-3-dihydroxybenzoylserine trimer + H2O → 2-3-dihydroxybenzoylserine dimer + 2,3-dihydroxybenzoylserine + H+  (cytosol)
   Genes: k141_106_69
   MetaNetX MNXR97376

21. 23DHBS polymer hydrolase
   2-3-dihydroxybenzoylserine dimer + H2O → 2 2,3-dihydroxybenzoylserine + H+  (cytosol)
   Genes: k141_106_69
   MetaNetX MNXR97375

22. Fe3dhbzs3 Fe III reduction and offloading
   Flavin adenine dinucleotide reduced + 2 2-3-dihydroxybenzoylserine trimer-Fe-III → 2 2-3-dihydroxybenzoylserine trimer + Flavin adenine dinucleotide oxidized + 2 Fe2+ + 4 H+  (cytosol)
   Genes: k141_106_69
   MetaNetX MNXR99539

23. Fe3dhbzs3 Fe III reduction and offloading
   2 2-3-dihydroxybenzoylserine trimer-Fe-III + Reduced FMN → 2 2-3-dihydroxybenzoylserine trimer + 2 Fe2+ + FMN C17H19N4O9P + 4 H+  (cytosol)
   Genes: k141_106_69
   MetaNetX MNXR99540

24. Fe3dhbzs3 Fe III reduction and offloading
   2 2-3-dihydroxybenzoylserine trimer-Fe-III + Reduced riboflavin → 2 2-3-dihydroxybenzoylserine trimer + 2 Fe2+ + 4 H+ + Riboflavin C17H20N4O6  (cytosol)
   Genes: k141_106_69
   MetaNetX MNXR99541

25. FMNH2-dependent monooxygenase, EC 1.14.14.5
   Reduced FMN + Isethionic acid + O2 → FMN C17H19N4O9P + Glycolaldehyde + H2O + H+ + Sulfite  (cytosol)
   Genes: k141_29_93
   Rhea 29715, 29716; MetaNetX MNXR99485

26. FMNH2-dependent monooxygenase (methanesulfonate), EC 1.14.14.34, 1.14.14.5
   Reduced FMN + Methanesulfonate + O2 → Formaldehyde + FMN C17H19N4O9P + H2O + H+ + Sulfite  (cytosol)
   Genes: k141_29_93
   Rhea 29307, 29308; KEGG R10206; MetaNetX MNXR99487

27. FMNH2-dependent monooxygenase (ethanesulfonate)
   Ethanesulfonate + Reduced FMN + O2 → Acetaldehyde + FMN C17H19N4O9P + H2O + H+ + Sulfite  (cytosol)
   Genes: k141_29_93
   Rhea 29727, 29728; MetaNetX MNXR99489

28. FMNH2-dependent monooxygenase (butanesulfonate), EC 1.14.14.5
   Butanesulfonate + Reduced FMN + O2 → Butanal + FMN C17H19N4O9P + H2O + H+ + Sulfite  (cytosol)
   Genes: k141_29_93
   MetaNetX MNXR99491

29. FMNH2-dependent monooxygenase (sulfoacetate)
   Reduced FMN + O2 + Sulfoacetate → FMN C17H19N4O9P + Glyoxylate + H2O + H+ + Sulfite  (cytosol)
   Genes: k141_29_93
   Rhea 29311, 29312; MetaNetX MNXR99495

30. Ferric-dicitrate reductase via nadph
   2 Fe(III)dicitrate + Nicotinamide adenine dinucleotide phosphate - reduced → 4 Citrate + 2 Fe2+ + H+ + Nicotinamide adenine dinucleotide phosphate  (cytosol)
   Genes: k141_175_102

31. Iron transport from ferric-dicitrate via ABC system (periplasm)
   ATP [cytosol] + Fe(III)dicitrate [periplasm] + H2O [cytosol] → ADP [cytosol] + 2 Citrate [cytosol] + Iron (Fe3+) [cytosol] + H+ [cytosol] + Phosphate [cytosol]
   Genes: k141_142_12 or (k141_106_65 and k141_82_14) or (k141_142_12 and k141_142_13 and k141_142_14) or (k141_66_36 and k141_82_13 and k141_82_18)
   MetaNetX MNXR99508

32. Ferric 2,3-dihydroxybenzoylserine transport via ABC system (periplasm)
   ATP [cytosol] + Ferric 2,3-dihydroxybenzoylserine [periplasm] + H2O [cytosol] → ADP [cytosol] + Ferric 2,3-dihydroxybenzoylserine [cytosol] + H+ [cytosol] + Phosphate [cytosol]
   Genes: k141_106_61 and k141_106_63 and k141_106_64 and k141_106_65
   MetaNetX MNXR99511

33. Release of Fe(III) from ferric 2,3-dihydroxybenzoylserine
   Ferric 2,3-dihydroxybenzoylserine → 2,3-dihydroxybenzoylserine + Iron (Fe3+)  (cytosol)
   MetaNetX MNXR99510

34. Ferric-dicitrate transport via ABC system (periplasm)
   ATP [cytosol] + Fe(III)hydroxamate [periplasm] + H2O [cytosol] → ADP [cytosol] + Fe(III)hydroxamate [cytosol] + H+ [cytosol] + Phosphate [cytosol]
   Genes: k141_142_12 and k141_142_13 and k141_142_14
   MetaNetX MNXR99519

35. Fe(III)hydroxamate reductase
   2 Fe(III)hydroxamate + Reduced FMN → 2 Fe2+ + 2 Fe(III)hydoxamate, unloaded + FMN C17H19N4O9P + 2 H+  (cytosol)
   MetaNetX MNXR99515

36. Fe(III)hydroxamate unloaded secretion
   Fe(III)hydoxamate, unloaded [cytosol] + H+ [periplasm] → Fe(III)hydoxamate, unloaded [periplasm] + H+ [cytosol]
   MetaNetX MNXR99517

37. Fe(III)hydroxamate unloaded secretion (extracellular)
   Fe(III)hydoxamate, unloaded [periplasm] + H+ [periplasm] → Fe(III)hydoxamate, unloaded [extracellular space] + H+ [cytosol]
   MetaNetX MNXR99518

38. Fe-enterobactin transport via ABC system (periplasm), EC 3.6.3.34
   ATP [cytosol] + Fe-enterobactin [periplasm] + H2O [cytosol] → ADP [cytosol] + Fe-enterobactin [cytosol] + H+ [cytosol] + Phosphate [cytosol]
   Genes: k141_106_61 and k141_106_63 and k141_106_64 and k141_106_65
   MetaNetX MNXR99546

39. Enterochelin Esterase (Fe containing)
   Fe-enterobactin + 3 H2O → 3 2,3-dihydroxybenzoylserine + Iron (Fe3+) + 2 H+  (cytosol)
   Genes: k141_106_69
   Rhea 30111, 30112; MetaNetX MNXR97935

40. Enterochelin Esterase (Fe containing)
   Fe-enterobactin + H2O + H+ → 2-3-dihydroxybenzoylserine trimer-Fe-III  (cytosol)
   Genes: k141_106_69

41. Fe-enterobactin reduction (Fe(III)-unloading)
   Flavin adenine dinucleotide reduced + 2 Fe-enterobactin → 2 Enterochelin + Flavin adenine dinucleotide oxidized + 2 Fe2+ + 2 H+  (cytosol)
   Genes: k141_106_69
   MetaNetX MNXR99543

42. Enterochelin Esterase, EC 3.1.1
   Enterochelin + 3 H2O → 3 2,3-dihydroxybenzoylserine + 2 H+  (cytosol)
   Genes: k141_106_69
   Rhea 28018, 28019; MetaNetX MNXR97934

43. Enterobactin hydrolase
   Enterochelin + H2O → 2-3-dihydroxybenzoylserine trimer  (cytosol)
   Genes: k141_106_69
   MetaNetX MNXR97938

44. Fe-enterobactin reduction (Fe(III)-unloading)
   2 Fe-enterobactin + Reduced FMN → 2 Enterochelin + 2 Fe2+ + FMN C17H19N4O9P + 2 H+  (cytosol)
   Genes: k141_106_69
   MetaNetX MNXR99544

45. Fe-enterobactin reduction (Fe(III)-unloading)
   2 Fe-enterobactin + Reduced riboflavin → 2 Enterochelin + 2 Fe2+ + 2 H+ + Riboflavin C17H20N4O6  (cytosol)
   Genes: k141_106_69
   MetaNetX MNXR99545

46. Fe-enterobactin reduction via nadph
   2 Fe-enterobactin + Nicotinamide adenine dinucleotide phosphate - reduced → 2 Enterochelin + 2 Fe2+ + H+ + Nicotinamide adenine dinucleotide phosphate  (cytosol)
   Genes: k141_175_102

47. Enterochelin transport (secretion periplasm)
   Enterochelin [periplasm] + H+ [periplasm] → Enterochelin [extracellular space] + H+ [cytosol]
   Genes: k141_175_70
   MetaNetX MNXR99548

48. Ferroxamine transport via ABC system (periplasm)
   ATP [cytosol] + Generic ferrioxamine-Fe-III [periplasm] + H2O [cytosol] → ADP [cytosol] + Generic ferrioxamine-Fe-III [cytosol] + H+ [cytosol] + Phosphate [cytosol]
   Genes: k141_142_12 or (k141_142_12 and k141_142_13 and k141_142_14) or (k141_66_36 and k141_82_13 and k141_82_18)
   MetaNetX MNXR143100

49. Ferroxamine reductase
   Flavin adenine dinucleotide reduced + 2 Generic ferrioxamine-Fe-III → Flavin adenine dinucleotide oxidized + 2 Fe2+ + 2 Ferroxamine minus Fe(3) + 2 H+  (cytosol)
   Genes: k141_149_198 or k141_151_77
   MetaNetX MNXR143097

50. Ferroxamine (minus Fe3) secretion (to periplasm)
   Ferroxamine minus Fe(3) [cytosol] + H+ [periplasm] → Ferroxamine minus Fe(3) [periplasm] + H+ [cytosol]
   MetaNetX MNXR99555

51. Ferroxamine (minus Fe3) secretion (to extracellular)
   Ferroxamine minus Fe(3) [periplasm] + H+ [periplasm] → Ferroxamine minus Fe(3) [extracellular space] + H+ [cytosol]
   MetaNetX MNXR99554

52. Ferroxamine reductase
   2 Generic ferrioxamine-Fe-III + Reduced FMN → 2 Fe2+ + 2 Ferroxamine minus Fe(3) + FMN C17H19N4O9P + 2 H+  (cytosol)
   Genes: k141_149_198 or k141_151_77
   MetaNetX MNXR143098

53. Ferroxamine reductase
   2 Generic ferrioxamine-Fe-III + Reduced riboflavin → 2 Fe2+ + 2 Ferroxamine minus Fe(3) + 2 H+ + Riboflavin C17H20N4O6  (cytosol)
   Genes: k141_149_198 or k141_151_77
   MetaNetX MNXR143099

54. Mercury (Hg+2) ABC transporter (periplasm)
   ATP [cytosol] + H2O [cytosol] + Mercury charged 2 [cytosol] → ADP [cytosol] + H+ [cytosol] + Mercury charged 2 [periplasm] + Phosphate [cytosol]
   Genes: k141_187_132
   MetaNetX MNXR100623

55. Mercury (Hg+2) transport out via proton antiport (periplasm)
   H+ [periplasm] + Mercury charged 2 [cytosol] → H+ [cytosol] + Mercury charged 2 [periplasm]
   Genes: k141_131_66
   MetaNetX MNXR100624

56. Magnesium (+2) transport in via diffusion
   Magnesium [periplasm] → Magnesium [cytosol]
   Genes: k141_151_47 or k141_5_8
   Rhea 29827, 29828; MetaNetX MNXR101507

57. Magnesium (Mg+2) ABC transporter (ubtake, periplasm), EC 3.6.3.2
   ATP [cytosol] + H2O [cytosol] + Magnesium [periplasm] → ADP [cytosol] + H+ [cytosol] + Magnesium [cytosol] + Phosphate [cytosol]
   Genes: k141_149_106 or k141_82_12
   Rhea 10260, 10261; MetaNetX MNXR101505

58. Molybdate transport via ABC system (periplasm), EC 3.6.3.29
   ATP [cytosol] + H2O [cytosol] + Molybdate [periplasm] → ADP [cytosol] + H+ [cytosol] + Molybdate [cytosol] + Phosphate [cytosol]
   Genes: k141_88_218 or (k141_88_217 and k141_88_218) or (k141_100_148 and k141_100_149 and k141_100_150) or (k141_88_217 and k141_88_218 and k141_88_219) or (k141_100_148 and k141_100_149 and k141_100_150 and k141_100_151) or (k141_100_148 and k141_100_149 and k141_100_150 and k141_131_69)
   Rhea 22020, 22021; MetaNetX MNXR101689

59. Nitrious oxide transport (diffusion)
   Nitrous oxide [periplasm] ⇌ Nitrous oxide [cytosol]
   Genes: none (spontaneous)
   MetaNetX MNXR101797

60. Sodium proton antiporter (H:NA is 1.5) (periplasm)
   3 H+ [periplasm] + 2 Sodium [cytosol] → 3 H+ [cytosol] + 2 Sodium [periplasm]
   Genes: k141_66_52
   Rhea 29247, 29248; MetaNetX MNXR101914

61. Sodium proton antiporter (H:NA is 2) (periplasm)
   2 H+ [periplasm] + Sodium [cytosol] → 2 H+ [cytosol] + Sodium [periplasm]
   Genes: k141_51_120
   Rhea 29251, 29252; MetaNetX MNXR101915

62. Sodium transport out via proton antiport (cytoplasm to periplasm)
   H+ [periplasm] + Sodium [cytosol] → H+ [cytosol] + Sodium [periplasm]
   Genes: k141_169_90 or k141_187_13 or k141_66_14 or k141_66_45 or k141_88_134
   Rhea 29419, 29420; MetaNetX MNXR101803

63. Ammonia reversible transport (periplasm)
   Ammonium [periplasm] ⇌ Ammonium [cytosol]
   Genes: k141_169_64 (can also be spontaneous)
   Rhea 28747, 28748; MetaNetX MNXR101950

64. NO transport (diffusion)
   Nitric oxide [periplasm] ⇌ Nitric oxide [cytosol]
   Genes: none (spontaneous)
   MetaNetX MNXR101998

65. O2 transport via diffusion (periplasm)
   O2 [periplasm] ⇌ O2 [cytosol]
   Genes: none (spontaneous)
   MetaNetX MNXR102090

66. Phosphate reversible transport via symport (periplasm)
   H+ [periplasm] + Phosphate [periplasm] → H+ [cytosol] + Phosphate [cytosol]
   Genes: k141_175_22 or k141_82_37
   Rhea 29939, 29940; MetaNetX MNXR102872

67. Phosphate export via facillated diffusion (periplasm)
   Phosphate [cytosol] → Phosphate [periplasm]
   Genes: k141_181_126

68. Phosphate transport via ABC system (uptake, periplasm), EC 3.6.3.27
   ATP [cytosol] + H2O [cytosol] + Phosphate [periplasm] → ADP [cytosol] + H+ [cytosol] + 2 Phosphate [cytosol]
   Genes: (k141_188_81 and k141_188_82 and k141_188_83) or (k141_188_81 and k141_188_82 and k141_188_83 and k141_188_84)
   Rhea 24440, 24441; MetaNetX MNXR102870

69. Salmochelin s2 Fe III import
   H+ [periplasm] + Salmochelin-S2-Fe-III [extracellular space] → H+ [cytosol] + Salmochelin-S2-Fe-III [periplasm]
   Genes: k141_106_70
   MetaNetX MNXR104249

70. Salmochelin s2 Fe III transport via ABC system periplasm
   ATP [cytosol] + H2O [cytosol] + Salmochelin-S2-Fe-III [periplasm] → ADP [cytosol] + H+ [cytosol] + Phosphate [cytosol] + Salmochelin-S2-Fe-III [cytosol]
   Genes: k141_106_61 and k141_106_63 and k141_106_64 and k141_106_65
   MetaNetX MNXR104247

71. Salmochelin s2 Fe III reduction and offloading
   Reduced FMN + 2 Salmochelin-S2-Fe-III → 2 Fe2+ + FMN C17H19N4O9P + 4 H+ + 2 Salmochelin-S2  (cytosol)
   MetaNetX MNXR104245

72. Salmochelin s2 hydrolase
   H2O + Salmochelin-S2 → Salmochelin-S1 + Salmochelin-SX  (cytosol)
   MetaNetX MNXR104250

73. Salmochelin s1 hydrolase
   H2O + Salmochelin-S1 → 2,3-dihydroxybenzoylserine + Salmochelin-SX + H+  (cytosol)
   MetaNetX MNXR104243

74. Salmochelin S4 Fe III transport via ABC system periplasm
   ATP [cytosol] + H2O [cytosol] + Salmochelin-S4-Fe-III [periplasm] → ADP [cytosol] + H+ [cytosol] + Phosphate [cytosol] + Salmochelin-S4-Fe-III [cytosol]
   Genes: k141_106_61 and k141_106_63 and k141_106_64 and k141_106_65
   MetaNetX MNXR104256

75. Salmochelin S4 Fe III reduction Fe III unloading
   Reduced FMN + 2 Salmochelin-S4-Fe-III → 2 Fe2+ + FMN C17H19N4O9P + 4 H+ + 2 Salmochelin-S4  (cytosol)
   MetaNetX MNXR104254

76. Salmochelin S4 transport secretion periplasm
   H+ [periplasm] + Salmochelin-S4 [periplasm] → H+ [cytosol] + Salmochelin-S4 [extracellular space]
   MetaNetX MNXR104261

77. Selenite transport via diffusion, cytosol
   Selenite [extracellular space] ⇌ Selenite [cytosol]
   Rhea 34891, 34892; MetaNetX MNXR104325

78. Selenatenate transport via ABC system (periplasm)
   ATP [cytosol] + H2O [cytosol] + Selenate [periplasm] → ADP [cytosol] + H+ [cytosol] + Phosphate [cytosol] + Selenate [cytosol]
   Genes: (k141_100_148 and k141_100_150 and k141_131_69) or (k141_110_109 and k141_110_110 and k141_110_111) or (k141_29_92 and k141_29_94 and k141_29_95) or (k141_100_148 and k141_100_149 and k141_100_150 and k141_100_151) or (k141_100_148 and k141_100_149 and k141_100_150 and k141_131_69)

79. Selenate reductase
   Menaquinol 8 + Selenate → H2O + Menaquinone 8 + Selenite  (cytosol)
   Genes: k141_48_45 or (k141_61_126 and k141_61_127) or (k141_61_126 and k141_61_127 and k141_61_128 and k141_61_129)
   Rhea 34939, 34940; MetaNetX MNXR104323

80. Selenate transport via proton symport (periplasm)
   2 H+ [periplasm] + Selenate [periplasm] → 2 H+ [cytosol] + Selenate [cytosol]
   Genes: k141_100_148 and k141_100_149 and k141_100_150 and k141_100_151
   MetaNetX MNXR104328

81. Selenite ABC transporter (periplasm)
   ATP [cytosol] + H2O [cytosol] + Selenite [periplasm] → ADP [cytosol] + H+ [cytosol] + Phosphate [cytosol] + Selenite [cytosol]
   Genes: (k141_100_148 and k141_100_149 and k141_100_150 and k141_100_151) or (k141_100_148 and k141_100_149 and k141_100_150 and k141_131_69)

82. Selenite transport via proton symport (periplasm)
   H+ [periplasm] + Selenite [periplasm] → H+ [cytosol] + Selenite [cytosol]
   Genes: k141_100_148 and k141_100_149 and k141_100_150 and k141_100_151
   MetaNetX MNXR104445

83. Sulfate transport in via proton symport (periplasm to cytoplasm)
   H+ [periplasm] + Sulfate [periplasm] → H+ [cytosol] + Sulfate [cytosol]
   Genes: k141_100_140 or k141_66_25
   Rhea 28574, 28575; MetaNetX MNXR104466

84. Sulfate transport via ABC system (periplasm), EC 3.6.3.25
   ATP [cytosol] + H2O [cytosol] + Sulfate [periplasm] → ADP [cytosol] + H+ [cytosol] + Phosphate [cytosol] + Sulfate [cytosol]
   Genes: (k141_100_148 and k141_100_149 and k141_100_150) or (k141_88_217 and k141_88_218 and k141_88_219) or (k141_100_148 and k141_100_149 and k141_100_150 and k141_100_151) or (k141_100_148 and k141_100_149 and k141_100_150 and k141_131_69)
   Rhea 10192, 10193; MetaNetX MNXR104655

85. Thiosulfate transport via ABC system (periplasm), EC 3.6.3.25
   ATP [cytosol] + H2O [cytosol] + Thiosulfate [periplasm] → ADP [cytosol] + H+ [cytosol] + Phosphate [cytosol] + Thiosulfate [cytosol]
   Genes: (k141_100_148 and k141_100_149 and k141_100_150) or (k141_100_148 and k141_100_149 and k141_100_150 and k141_100_151) or (k141_100_148 and k141_100_149 and k141_100_150 and k141_131_69)
   Rhea 29871, 29872; MetaNetX MNXR104964

86. Cadmium (Cd+2) ABC transporter (periplasm), EC 3.6.3.3, 3.6.3.46
   ATP [cytosol] + Cadmium [cytosol] + H2O [cytosol] → ADP [cytosol] + Cadmium [periplasm] + H+ [cytosol] + Phosphate [cytosol]
   Genes: k141_187_132
   Rhea 12132, 12133; MetaNetX MNXR96495

87. Cadmium (+2) transport in via permease (no H+)
   Cadmium [periplasm] → Cadmium [cytosol]
   Genes: k141_175_74
   Rhea 28707, 28708; MetaNetX MNXR96499

88. Cadmium (Cd+2) transport out via proton antiport (periplasm)
   Cadmium [cytosol] + H+ [periplasm] → Cadmium [periplasm] + H+ [cytosol]
   Genes: k141_131_66 or k141_218_3
   Rhea 28739, 28740; MetaNetX MNXR96497

89. Chloride transport out via proton antiport (2:1) (periplasm)
   2 Chloride [cytosol] + H+ [periplasm] → 2 Chloride [periplasm] + H+ [cytosol]
   Genes: k141_142_16 or k141_61_124
   Rhea 29567, 29568; MetaNetX MNXR96796

90. Chloride ion transport in via diffusion (periplasm)
   Chloride [periplasm] → Chloride [cytosol]
   Genes: k141_61_124

91. Cobalt (Co+2) ABC transporter (periplasm)
   ATP [cytosol] + Co2+ [cytosol] + H2O [cytosol] → ADP [cytosol] + Co2+ [periplasm] + H+ [cytosol] + Phosphate [cytosol]
   Genes: k141_187_132 or (k141_209_29 and k141_61_34)
   Rhea 32779, 32780; MetaNetX MNXR96819

92. Cobalt transport in via permease (no H+)
   Co2+ [periplasm] → Co2+ [cytosol]
   Genes: k141_151_47 or k141_175_74 or k141_5_8
   Rhea 28578, 28579; MetaNetX MNXR96821

93. Cobalt (Co+2) transport out via proton antiport (periplasm)
   Co2+ [cytosol] + H+ [periplasm] → Co2+ [periplasm] + H+ [cytosol]
   Genes: k141_131_66 or k141_218_3
   MetaNetX MNXR96820

94. Cobalt II transport via ABC system periplasm I
   ATP [cytosol] + Co2+ [periplasm] + H2O [cytosol] → ADP [cytosol] + Co2+ [cytosol] + H+ [cytosol] + Phosphate [cytosol]
   Genes: k141_125_151 or (k141_209_29 and k141_61_34)
   Rhea 32779, 32780; MetaNetX MNXR96862

95. Potassium ABC transporter (periplasm), EC 3.6.3.10, 3.6.3.12
   ATP [cytosol] + H2O [cytosol] + Potassium [periplasm] → ADP [cytosol] + H+ [cytosol] + Potassium [cytosol] + Phosphate [cytosol]
   Genes: (k141_50_2 and k141_50_3 and k141_50_4) or (k141_50_2 and k141_50_3 and k141_50_4 and k141_50_5)
   Rhea 16777, 16778; MetaNetX MNXR100657

96. Potassium transport out via proton antiport (periplasm)
   H+ [periplasm] + Potassium [cytosol] → H+ [cytosol] + Potassium [periplasm]
   Genes: k141_100_25 or k141_169_90 or k141_187_13 or k141_51_89 or k141_66_14 or k141_66_45 or k141_88_134
   Rhea 29467, 29468; MetaNetX MNXR100939

97. Potassium transport in via proton symport (periplasm)
   H+ [periplasm] + Potassium [periplasm] → H+ [cytosol] + Potassium [cytosol]
   Genes: k141_188_103 or k141_41_24 or k141_57_11 or (k141_151_82 and k141_57_11) or (k141_57_11 and k141_5_47) or (k141_151_82 and k141_57_11 and k141_5_47)
   Rhea 28490, 28491; MetaNetX MNXR100951

98. Manganese (Mn+2) transport out via proton antiport (periplasm)
   H+ [periplasm] + Manganese [cytosol] → H+ [cytosol] + Manganese [periplasm]
   Genes: k141_131_66 or k141_218_3
   MetaNetX MNXR101669

99. Manganese transport in via permease (no H+)
   Manganese [periplasm] → Manganese [cytosol]
   Genes: k141_175_74
   Rhea 28699, 28700; MetaNetX MNXR101670

100. Manganese Mn2 transport via ABC system periplasm, EC 3.6.3.35
   ATP [cytosol] + H2O [cytosol] + Manganese [periplasm] → ADP [cytosol] + H+ [cytosol] + Manganese [cytosol] + Phosphate [cytosol]
   Genes: k141_213_39 or (k141_213_38 and k141_59_6) or (k141_59_5 and k141_59_6 and k141_59_7) or (k141_59_4 and k141_59_5 and k141_59_6 and k141_59_7)
   Rhea 17365, 17366; MetaNetX MNXR101680

101. Nickle (Ni+2) ABC transporter (periplasm), EC 3.6.3.24
   ATP [cytosol] + H2O [cytosol] + Nickel [cytosol] → ADP [cytosol] + H+ [cytosol] + Nickel [periplasm] + Phosphate [cytosol]
   Genes: k141_187_132 or k141_187_142 or k141_187_143
   Rhea 15557, 15558; MetaNetX MNXR101955

102. Nickel (+2) transport in via permease (no H+)
   Nickel [periplasm] → Nickel [cytosol]
   Genes: k141_151_47 or k141_5_8
   Rhea 29831, 29832; MetaNetX MNXR101958

103. Nickle (Ni+2) transport out via proton antiport (periplasm)
   H+ [periplasm] + Nickel [cytosol] → H+ [cytosol] + Nickel [periplasm]
   Genes: k141_131_66 or k141_218_3
   MetaNetX MNXR101956

104. Nickel transport via ABC system (uptake, periplasm), EC 3.6.3.24
   ATP [cytosol] + H2O [cytosol] + Nickel [periplasm] → ADP [cytosol] + H+ [cytosol] + Nickel [cytosol] + Phosphate [cytosol]
   Genes: k141_149_106 or k141_187_139 or (k141_209_29 and k141_61_34) or (k141_187_139 and k141_187_140 and k141_187_141 and k141_187_142 and k141_187_143)
   Rhea 15557, 15558; MetaNetX MNXR101959

105. Nitrite transport in via proton symport, reversible (periplasm)
   H+ [periplasm] + Nitrite [periplasm] → H+ [cytosol] + Nitrite [cytosol]
   Genes: k141_100_94 or k141_13_14 or k141_187_30 or k141_66_6
   MetaNetX MNXR101984

106. Nitrate transport in via nitrite antiport (periplasm)
   Nitrite [cytosol] + Nitrate [periplasm] → Nitrite [periplasm] + Nitrate [cytosol]
   Genes: k141_13_14 or k141_66_6
   Rhea 28743, 28744; MetaNetX MNXR101995

107. Zinc (Zn+2) ABC transporter, efflux (periplasm), EC 3.6.3.5
   ATP [cytosol] + H2O [cytosol] + Zinc [cytosol] → ADP [cytosol] + H+ [cytosol] + Phosphate [cytosol] + Zinc [periplasm]
   Genes: k141_187_132
   Rhea 20621, 20622; MetaNetX MNXR105277

108. Zinc transport in via permease (no H+)
   Zinc [periplasm] → Zinc [cytosol]
   Genes: k141_175_74
   Rhea 29351, 29352; MetaNetX MNXR105280

109. Zinc (Zn+2) transport out via proton antiport (periplasm)
   H+ [periplasm] + Zinc [cytosol] → H+ [cytosol] + Zinc [periplasm]
   Genes: k141_131_66 or k141_218_3
   Rhea 28839, 28840; MetaNetX MNXR105278

110. Zinc (Zn+2) transport via ABC system (periplasm), EC 3.6.3.5
   ATP [cytosol] + H2O [cytosol] + Zinc [periplasm] → ADP [cytosol] + H+ [cytosol] + Phosphate [cytosol] + Zinc [cytosol]
   Genes: k141_213_39 or (k141_213_38 and k141_213_40) or (k141_213_38 and k141_59_6) or (k141_213_38 and k141_213_39 and k141_213_40)
   Rhea 29795, 29796; MetaNetX MNXR105281

Genes: k141_100_214, k141_15_88, k141_82_26, k141_66_14, k141_175_222, k141_187_132, k141_131_66, k141_218_3, k141_175_74, k141_142_16, k141_61_124, k141_209_29, k141_61_34, k141_151_47, k141_5_8, k141_51_18, k141_169_95, k141_213_142, k141_5_30, k141_125_151, k141_106_61, k141_106_63, k141_106_64, k141_106_65, k141_106_70, k141_175_38, k141_175_39, k141_41_22, k141_125_107, k141_106_69, k141_29_93, k141_187_66, k141_59_4, k141_59_5, k141_59_6, k141_59_7, k141_100_125, k141_175_102, k141_142_12, k141_82_14, k141_142_13, k141_142_14, k141_66_36, k141_82_13, k141_82_18, k141_100_148, k141_213_143, k141_51_70, k141_175_70, k141_149_198, k141_151_77, k141_57_45, k141_50_2, k141_50_3, k141_50_4, k141_50_5, k141_188_103, k141_41_24, k141_57_11, k141_151_82, k141_5_47, k141_100_25, k141_169_90, k141_187_13, k141_51_89, k141_66_45, k141_88_134, k141_149_106, k141_82_12, k141_213_39, k141_213_38, k141_88_218, k141_88_217, k141_100_149, k141_100_150, k141_88_219, k141_100_151, k141_131_69, k141_66_52, k141_51_120, k141_169_64, k141_187_142, k141_187_143, k141_187_139, k141_187_140, k141_187_141, k141_100_94, k141_13_14, k141_187_30, k141_66_6, k141_175_22, k141_82_37, k141_181_126, k141_188_81, k141_188_82, k141_188_83, k141_188_84, k141_48_45, k141_61_126, k141_61_127, k141_61_128, k141_61_129, k141_110_109, k141_110_110, k141_110_111, k141_29_92, k141_29_94, k141_29_95, k141_100_140, k141_66_25, k141_213_40

Subsystem: Inorganic Ion Transport and Metabolism